Transport, extracellular in Fusobacterium nucleatum subsp. vincentii 3_1_27
Subsystem of AGORA 1.03 Fusobacterium nucleatum subsp. vincentii 3_1_27, a genome-scale metabolic model of Fusobacterium nucleatum subsp. vincentii 3_1_27. It holds 127 reactions and 85 genes.

reaction | equation | compartment | EC | gene rule | PMID
1,5-Diaminopentane (cadaverine) export | 1,5-Diaminopentane [cytosol] -> 1,5-Diaminopentane [extracellular space] | several | - | - | -
2-Oxobutanoate transport via proton symport, reversible | 2-Oxobutanoate [extracellular space] + H+ [extracellular space] <-> 2-Oxobutanoate [cytosol] + H+ [cytosol] | several | - | - | -
Transport of 4-Aminobutyrate  via Proton Symport, Reversible | 4-Aminobutanoate [extracellular space] + H+ [extracellular space] <-> 4-Aminobutanoate [cytosol] + H+ [cytosol] | several | - | - | -
Acetoacetate Transport via Proton Symport | acetoacetate [extracellular space] + H+ [extracellular space] <-> acetoacetate [cytosol] + H+ [cytosol] | several | - | 469602.3.peg.442 | -
Acetaldehyde Reversible Transport | acetaldehyde [extracellular space] <-> acetaldehyde [cytosol] | several | - | - | -
N-Acetyl-D-glucosamine transport via PEP:Pyr PTS | N-acetyl-D-glucosamine [extracellular space] + Phosphoenolpyruvate [cytosol] -> N-acetyl-D-glucosamine 6-phosphate(2-) [cytosol] + pyruvate [cytosol] | several | - | (469602.3.peg.138 and 469602.3.peg.151 and 469602.3.peg.1665) or (469602.3.peg.151 and 469602.3.peg.152 and 469602.3.peg.1665) | -
Transport of Pyruvate Reversible via Proton Symport | H+ [extracellular space] + pyruvate [extracellular space] <-> H+ [cytosol] + pyruvate [cytosol] | several | - | - | -
Acetate Reversible Transport via Proton Symport | acetate [extracellular space] + H+ [extracellular space] <-> acetate [cytosol] + H+ [cytosol] | several | - | - | -
adenine transport in via proton symport, reversible | Adenine [extracellular space] + H+ [extracellular space] <-> Adenine [cytosol] + H+ [cytosol] | several | - | - | -
Adenosylcobalamin transport via ABC system | Adenosylcobalamin [extracellular space] + ATP [cytosol] + H2O [cytosol] -> Adenosylcobalamin [cytosol] + ADP [cytosol] + H+ [cytosol] + phosphate [cytosol] | several | - | 469602.3.peg.1072 and 469602.3.peg.1847 | -
L-alanyl-L-aspartate transport via ABC system | L-alanyl-L-aspartate [extracellular space] + ATP [cytosol] + H2O [cytosol] -> ADP [cytosol] + L-alanyl-L-aspartate [cytosol] + H+ [cytosol] + phosphate [cytosol] | several | - | (469602.3.peg.1038 and 469602.3.peg.1039) or (469602.3.peg.1625 and 469602.3.peg.1627 and 469602.3.peg.1628 and 469602.3.peg.1629 and 469602.3.peg.541) or 469602.3.peg.1688 or (469602.3.peg.1835 and 469602.3.peg.1838) or (469602.3.peg.1938 and 469602.3.peg.1941) or 469602.3.peg.1999 or 469602.3.peg.631 or 469602.3.peg.946 | -
L-alanyl-L-glutamine transport via ABC system | L-alanyl-L-glutamine [extracellular space] + ATP [cytosol] + H2O [cytosol] -> ADP [cytosol] + L-alanyl-L-glutamine [cytosol] + H+ [cytosol] + phosphate [cytosol] | several | - | (469602.3.peg.1038 and 469602.3.peg.1039) or (469602.3.peg.1625 and 469602.3.peg.1627 and 469602.3.peg.1628 and 469602.3.peg.1629 and 469602.3.peg.541) or 469602.3.peg.1688 or (469602.3.peg.1835 and 469602.3.peg.1838) or (469602.3.peg.1938 and 469602.3.peg.1941) or 469602.3.peg.1999 or 469602.3.peg.631 or 469602.3.peg.946 | -
L-alanyl-L-glutamate transport via ABC system | L-alanyl-L-glutamate [extracellular space] + ATP [cytosol] + H2O [cytosol] -> ADP [cytosol] + L-alanyl-L-glutamate [cytosol] + H+ [cytosol] + phosphate [cytosol] | several | - | (469602.3.peg.1038 and 469602.3.peg.1039) or (469602.3.peg.1625 and 469602.3.peg.1627 and 469602.3.peg.1628 and 469602.3.peg.1629 and 469602.3.peg.541) or 469602.3.peg.1688 or (469602.3.peg.1835 and 469602.3.peg.1838) or (469602.3.peg.1938 and 469602.3.peg.1941) or 469602.3.peg.1999 or 469602.3.peg.631 or 469602.3.peg.946 | -
L-alanylglycine transport via ABC system | L-alanylglycine [extracellular space] + ATP [cytosol] + H2O [cytosol] -> ADP [cytosol] + L-alanylglycine [cytosol] + H+ [cytosol] + phosphate [cytosol] | several | - | (469602.3.peg.1038 and 469602.3.peg.1039) or (469602.3.peg.1625 and 469602.3.peg.1627 and 469602.3.peg.1628 and 469602.3.peg.1629 and 469602.3.peg.541) or 469602.3.peg.1688 or (469602.3.peg.1835 and 469602.3.peg.1838) or (469602.3.peg.1938 and 469602.3.peg.1941) or 469602.3.peg.1999 or 469602.3.peg.631 or 469602.3.peg.946 | -
L-alanyl-L-histidine transport via ABC system | L-alanyl-L-histidine [extracellular space] + ATP [cytosol] + H2O [cytosol] -> ADP [cytosol] + L-alanyl-L-histidine [cytosol] + H+ [cytosol] + phosphate [cytosol] | several | - | (469602.3.peg.1038 and 469602.3.peg.1039) or (469602.3.peg.1625 and 469602.3.peg.1627 and 469602.3.peg.1628 and 469602.3.peg.1629 and 469602.3.peg.541) or 469602.3.peg.1688 or (469602.3.peg.1835 and 469602.3.peg.1838) or (469602.3.peg.1938 and 469602.3.peg.1941) or 469602.3.peg.1999 or 469602.3.peg.631 or 469602.3.peg.946 | -
L-alanyl-L-leucine transport via ABC system | L-alanyl-L-leucine [extracellular space] + ATP [cytosol] + H2O [cytosol] -> ADP [cytosol] + L-alanyl-L-leucine [cytosol] + H+ [cytosol] + phosphate [cytosol] | several | - | (469602.3.peg.1038 and 469602.3.peg.1039) or (469602.3.peg.1625 and 469602.3.peg.1627 and 469602.3.peg.1628 and 469602.3.peg.1629 and 469602.3.peg.541) or 469602.3.peg.1688 or (469602.3.peg.1835 and 469602.3.peg.1838) or (469602.3.peg.1938 and 469602.3.peg.1941) or 469602.3.peg.1999 or 469602.3.peg.631 or 469602.3.peg.946 | -
L-alanyl-L-threonine transport via ABC system | L-alanyl-L-threonine [extracellular space] + ATP [cytosol] + H2O [cytosol] -> ADP [cytosol] + L-alanyl-L-threonine [cytosol] + H+ [cytosol] + phosphate [cytosol] | several | - | (469602.3.peg.1038 and 469602.3.peg.1039) or (469602.3.peg.1625 and 469602.3.peg.1627 and 469602.3.peg.1628 and 469602.3.peg.1629 and 469602.3.peg.541) or 469602.3.peg.1688 or (469602.3.peg.1835 and 469602.3.peg.1838) or (469602.3.peg.1938 and 469602.3.peg.1941) or 469602.3.peg.1999 or 469602.3.peg.631 or 469602.3.peg.946 | -
L-Alanine Reversible Transport via Proton Symport | L-alanine [extracellular space] + H+ [extracellular space] <-> L-alanine [cytosol] + H+ [cytosol] | several | - | - | -
L arginine transport in via proton symport | L-argininium(1+) [extracellular space] + H+ [extracellular space] -> L-argininium(1+) [cytosol] + H+ [cytosol] | several | - | - | -
Y+Lat2 Utilized Transport | L-argininium(1+) [extracellular space] + Ornithine [cytosol] <-> L-argininium(1+) [cytosol] + Ornithine [extracellular space] | several | - | 469602.3.peg.289 | -
L-asparagine reversible transport via proton symport | L-asparagine [extracellular space] + H+ [extracellular space] <-> L-asparagine [cytosol] + H+ [cytosol] | several | - | - | -
L-aspartate reversible transport via proton symport | L-aspartate(1-) [extracellular space] + H+ [extracellular space] <-> L-aspartate(1-) [cytosol] + H+ [cytosol] | several | - | - | -
Biotin transport via ABC system | ATP [cytosol] + Biotin [extracellular space] + H2O [cytosol] -> ADP [cytosol] + Biotin [cytosol] + H+ [cytosol] + phosphate [cytosol] | several | - | 469602.3.peg.175 | -
Butanol transport via proton symport, reversible | butanol [extracellular space] + H+ [extracellular space] <-> butanol [cytosol] + H+ [cytosol] | several | - | - | -
Butyrate Transport via Proton Symport, Reversible | butyrate [extracellular space] + H+ [extracellular space] <-> butyrate [cytosol] + H+ [cytosol] | several | - | 469602.3.peg.442 | -
calcium transport via ABC system | ATP [cytosol] + calcium(2+) [extracellular space] + H2O [cytosol] -> ADP [cytosol] + calcium(2+) [cytosol] + H+ [cytosol] + phosphate [cytosol] | several | 3.6.3, 3.6.3.8 | - | -
Cob(1)alamin transport via ABC system | ATP [cytosol] + Cob(I)alamin [extracellular space] + H2O [cytosol] -> ADP [cytosol] + Cob(I)alamin [cytosol] + H+ [cytosol] + phosphate [cytosol] | several | 3.6.3.33 | 469602.3.peg.1072 and 469602.3.peg.1847 | -
Cob(II)alamin transport via ABC system | ATP [cytosol] + Cob(II)alamin [extracellular space] + H2O [cytosol] -> ADP [cytosol] + Cob(II)alamin [cytosol] + H+ [cytosol] + phosphate [cytosol] | several | - | 469602.3.peg.1072 and 469602.3.peg.1847 | -
cadmium transport out via ABC system | ATP [cytosol] + Cadmium [cytosol] + H2O [cytosol] -> ADP [cytosol] + Cadmium [extracellular space] + H+ [cytosol] + phosphate [cytosol] | several | 3.6.3.3, 3.6.3.46 | 469602.3.peg.591 or 469602.3.peg.783 | -
L-cysteinylglycine transport via ABC system | ATP [cytosol] + L-cysteinylglycine [extracellular space] + H2O [cytosol] -> ADP [cytosol] + L-cysteinylglycine [cytosol] + H+ [cytosol] + phosphate [cytosol] | several | - | (469602.3.peg.1038 and 469602.3.peg.1039) or (469602.3.peg.1625 and 469602.3.peg.1627 and 469602.3.peg.1628 and 469602.3.peg.1629 and 469602.3.peg.541) or 469602.3.peg.1688 or (469602.3.peg.1835 and 469602.3.peg.1838) or (469602.3.peg.1938 and 469602.3.peg.1941) or 469602.3.peg.1999 or 469602.3.peg.631 or 469602.3.peg.946 | -
CO2 Transporter via Diffusion | CO2 [extracellular space] <-> CO2 [cytosol] | several | - | - | -
cobalt transport in/out via permease (no H+) | Co2+ [cytosol] <-> Co2+ [extracellular space] | several | - | 469602.3.peg.1880 | -
chromate transport out via proton antiport | chromate [cytosol] + H+ [extracellular space] <-> chromate [extracellular space] + H+ [cytosol] | several | - | 469602.3.peg.1246 and 469602.3.peg.1247 | -
cytosine transport inout via proton symporter | cytosine [extracellular space] + H+ [extracellular space] <-> cytosine [cytosol] + H+ [cytosol] | several | - | - | -
L-cysteine reversible transport via proton symport | L-cysteine [extracellular space] + H+ [extracellular space] <-> L-cysteine [cytosol] + H+ [cytosol] | several | - | - | -
Cytidine Transport in via Proton Symport, Reversible | Cytidine [extracellular space] + H+ [extracellular space] <-> Cytidine [cytosol] + H+ [cytosol] | several | - | - | -
deoxyadenosine transport in via proton symport reversible | 2-deoxyadenosine [extracellular space] + H+ [extracellular space] <-> 2-deoxyadenosine [cytosol] + H+ [cytosol] | several | - | - | -
Fatty acid (dodecanoate) transport via facilitated irreversible diffusion | laurate [extracellular space] <-> laurate [cytosol] | several | - | - | -
Deoxyguanosine transport via proton symport reversible | Deoxyguanosine [extracellular space] + H+ [extracellular space] <-> Deoxyguanosine [cytosol] + H+ [cytosol] | several | - | - | -
Deoxyribose transport via ABC system | ATP [cytosol] + 2-deoxy-D-ribose [extracellular space] + H2O [cytosol] -> ADP [cytosol] + 2-deoxy-D-ribose [cytosol] + H+ [cytosol] + phosphate [cytosol] | several | - | 469602.3.peg.399 | -
D-Lactate Transport via Proton Symport | H+ [extracellular space] + (R)-lactate [extracellular space] <-> H+ [cytosol] + (R)-lactate [cytosol] | several | - | - | -
Ethanolamine transport in via proton symport | etha [extracellular space] + H+ [extracellular space] -> Ethanolamine [cytosol] + H+ [cytosol] | several | - | 469602.3.peg.232 | -
Ethanol Reversible Transport | ethanol [extracellular space] <-> ethanol [cytosol] | several | - | - | -
iron (II) transport via ABC system | ATP [cytosol] + Fe2+ [extracellular space] + H2O [cytosol] -> ADP [cytosol] + Fe2+ [cytosol] + H+ [cytosol] + phosphate [cytosol] | several | - | - | -
iron (III) transport via ABC system | ATP [cytosol] + Fe3+ [extracellular space] + H2O [cytosol] -> ADP [cytosol] + Fe3+ [cytosol] + H+ [cytosol] + phosphate [cytosol] | several | 3.6.3.30 | - | -
iron (III) dicitrate transport via ABC system | ATP [cytosol] + 2 Citrate [extracellular space] + Fe3+ [extracellular space] + H2O [cytosol] -> ADP [cytosol] + 2 Citrate [cytosol] + Fe3+ [cytosol] + H+ [cytosol] + phosphate [cytosol] | several | - | 469602.3.peg.1460 or (469602.3.peg.1841 and 469602.3.peg.1842) or 469602.3.peg.1848 | -
formate transport in via proton symport | Formate [extracellular space] + H+ [extracellular space] <-> Formate [cytosol] + H+ [cytosol] | several | - | - | -
D-fructose transport via PEP:Pyr PTS | D-Fructose [extracellular space] + Phosphoenolpyruvate [cytosol] -> D-Fructose 1-phosphate [cytosol] + pyruvate [cytosol] | several | - | (469602.3.peg.138 and 469602.3.peg.151 and 469602.3.peg.1787) or (469602.3.peg.151 and 469602.3.peg.152 and 469602.3.peg.1787) | -
D-galactose transport via ABC system | ATP [cytosol] + D-Galactose [extracellular space] + H2O [cytosol] -> ADP [cytosol] + D-Galactose [cytosol] + H+ [cytosol] + phosphate [cytosol] | several | 3.6.3.17 | 469602.3.peg.794 and 469602.3.peg.795 and 469602.3.peg.796 | -
Glycoaldehydye reversible transport | glycolaldehyde [extracellular space] <-> glycolaldehyde [cytosol] | several | - | - | -
L-glutamine reversible transport via proton symport | L-glutamine [extracellular space] + H+ [extracellular space] <-> L-glutamine [cytosol] + H+ [cytosol] | several | - | - | -
Transport of L-Glutamine  via Sodium Symport, Reversible | L-glutamine [extracellular space] + Sodium [extracellular space] -> L-glutamine [cytosol] + Sodium [cytosol] | several | - | 469602.3.peg.2041 | -
Glutarate transport via proton symport, reversible | Glutarate [extracellular space] + H+ [extracellular space] <-> Glutarate [cytosol] + H+ [cytosol] | several | - | - | -
L-glutamate transport via proton symport, reversible | L-glutamate(1-) [extracellular space] + H+ [extracellular space] <-> L-glutamate(1-) [cytosol] + H+ [cytosol] | several | - | 469602.3.peg.215 or 469602.3.peg.813 | -
Glycyl-L-asparagine transport via ABC system | ATP [cytosol] + Glycyl-L-asparagine [extracellular space] + H2O [cytosol] -> ADP [cytosol] + Glycyl-L-asparagine [cytosol] + H+ [cytosol] + phosphate [cytosol] | several | - | (469602.3.peg.1038 and 469602.3.peg.1039) or (469602.3.peg.1625 and 469602.3.peg.1627 and 469602.3.peg.1628 and 469602.3.peg.1629 and 469602.3.peg.541) or 469602.3.peg.1688 or (469602.3.peg.1835 and 469602.3.peg.1838) or (469602.3.peg.1938 and 469602.3.peg.1941) or 469602.3.peg.1999 or 469602.3.peg.631 or 469602.3.peg.946 | -
Glycyl-L-aspartate transport via ABC system | ATP [cytosol] + Glycyl-L-aspartate [extracellular space] + H2O [cytosol] -> ADP [cytosol] + Glycyl-L-aspartate [cytosol] + H+ [cytosol] + phosphate [cytosol] | several | - | (469602.3.peg.1038 and 469602.3.peg.1039) or (469602.3.peg.1625 and 469602.3.peg.1627 and 469602.3.peg.1628 and 469602.3.peg.1629 and 469602.3.peg.541) or 469602.3.peg.1688 or (469602.3.peg.1835 and 469602.3.peg.1838) or (469602.3.peg.1938 and 469602.3.peg.1941) or 469602.3.peg.1999 or 469602.3.peg.631 or 469602.3.peg.946 | -
Gly-Cys ABC transporter | ATP [cytosol] + Gly-Cys [extracellular space] + H2O [cytosol] -> ADP [cytosol] + Gly-Cys [cytosol] + H+ [cytosol] + phosphate [cytosol] | several | - | (469602.3.peg.1038 and 469602.3.peg.1039) or (469602.3.peg.1625 and 469602.3.peg.1627 and 469602.3.peg.1628 and 469602.3.peg.1629 and 469602.3.peg.541) or 469602.3.peg.1688 or (469602.3.peg.1835 and 469602.3.peg.1838) or (469602.3.peg.1938 and 469602.3.peg.1941) or 469602.3.peg.1999 or 469602.3.peg.631 or 469602.3.peg.946 | -
Glycerol Transport via Channel | Glycerol [cytosol] <-> Glycerol [extracellular space] | several | - | 469602.3.peg.461 | -
Glycyl-L-glutamine transport via ABC system | ATP [cytosol] + Glycyl-L-glutamine [extracellular space] + H2O [cytosol] -> ADP [cytosol] + Glycyl-L-glutamine [cytosol] + H+ [cytosol] + phosphate [cytosol] | several | - | (469602.3.peg.1038 and 469602.3.peg.1039) or (469602.3.peg.1625 and 469602.3.peg.1627 and 469602.3.peg.1628 and 469602.3.peg.1629 and 469602.3.peg.541) or 469602.3.peg.1688 or (469602.3.peg.1835 and 469602.3.peg.1838) or (469602.3.peg.1938 and 469602.3.peg.1941) or 469602.3.peg.1999 or 469602.3.peg.631 or 469602.3.peg.946 | -
Glycyl-L-glutamate transport via ABC system | ATP [cytosol] + Glycyl-L-glutamate [extracellular space] + H2O [cytosol] -> ADP [cytosol] + Glycyl-L-glutamate [cytosol] + H+ [cytosol] + phosphate [cytosol] | several | - | (469602.3.peg.1038 and 469602.3.peg.1039) or (469602.3.peg.1625 and 469602.3.peg.1627 and 469602.3.peg.1628 and 469602.3.peg.1629 and 469602.3.peg.541) or 469602.3.peg.1688 or (469602.3.peg.1835 and 469602.3.peg.1838) or (469602.3.peg.1938 and 469602.3.peg.1941) or 469602.3.peg.1999 or 469602.3.peg.631 or 469602.3.peg.946 | -
Transport of Glycylleucine by the Apical Pept1 Amino Acid Transporters | Glycylleucine [extracellular space] + H+ [extracellular space] -> Glycylleucine [cytosol] + H+ [cytosol] | several | - | (469602.3.peg.1038 and 469602.3.peg.1039) or (469602.3.peg.1625 and 469602.3.peg.1627 and 469602.3.peg.1628 and 469602.3.peg.1629 and 469602.3.peg.541) or 469602.3.peg.1688 or (469602.3.peg.1835 and 469602.3.peg.1838) or (469602.3.peg.1938 and 469602.3.peg.1941) or 469602.3.peg.1999 or 469602.3.peg.631 or 469602.3.peg.946 | -
Glycyl-L-methionine transport via ABC system | ATP [cytosol] + Glycyl-L-methionine [extracellular space] + H2O [cytosol] -> ADP [cytosol] + Glycyl-L-methionine [cytosol] + H+ [cytosol] + phosphate [cytosol] | several | - | (469602.3.peg.1038 and 469602.3.peg.1039) or (469602.3.peg.1625 and 469602.3.peg.1627 and 469602.3.peg.1628 and 469602.3.peg.1629 and 469602.3.peg.541) or 469602.3.peg.1688 or (469602.3.peg.1835 and 469602.3.peg.1838) or (469602.3.peg.1938 and 469602.3.peg.1941) or 469602.3.peg.1999 or 469602.3.peg.631 or 469602.3.peg.946 | -
Glycyl-L-phenylalanine transport via ABC system | ATP [cytosol] + Glycylphenylalanine [extracellular space] + H2O [cytosol] -> ADP [cytosol] + Glycylphenylalanine [cytosol] + H+ [cytosol] + phosphate [cytosol] | several | - | (469602.3.peg.1038 and 469602.3.peg.1039) or (469602.3.peg.1625 and 469602.3.peg.1627 and 469602.3.peg.1628 and 469602.3.peg.1629 and 469602.3.peg.541) or 469602.3.peg.1688 or (469602.3.peg.1835 and 469602.3.peg.1838) or (469602.3.peg.1938 and 469602.3.peg.1941) or 469602.3.peg.1999 or 469602.3.peg.631 or 469602.3.peg.946 | -
Glycyl-L-proline transport via ABC system | ATP [cytosol] + Glycylproline [extracellular space] + H2O [cytosol] -> ADP [cytosol] + Glycylproline [cytosol] + H+ [cytosol] + phosphate [cytosol] | several | - | (469602.3.peg.1038 and 469602.3.peg.1039) or (469602.3.peg.1625 and 469602.3.peg.1627 and 469602.3.peg.1628 and 469602.3.peg.1629 and 469602.3.peg.541) or 469602.3.peg.1688 or (469602.3.peg.1835 and 469602.3.peg.1838) or (469602.3.peg.1938 and 469602.3.peg.1941) or 469602.3.peg.1999 or 469602.3.peg.631 or 469602.3.peg.946 | -
Glycyl-L-tyrosine transport via ABC system | ATP [cytosol] + Glycyl-L-tyrosine [extracellular space] + H2O [cytosol] -> ADP [cytosol] + Glycyl-L-tyrosine [cytosol] + H+ [cytosol] + phosphate [cytosol] | several | - | (469602.3.peg.1038 and 469602.3.peg.1039) or (469602.3.peg.1625 and 469602.3.peg.1627 and 469602.3.peg.1628 and 469602.3.peg.1629 and 469602.3.peg.541) or 469602.3.peg.1688 or (469602.3.peg.1835 and 469602.3.peg.1838) or (469602.3.peg.1938 and 469602.3.peg.1941) or 469602.3.peg.1999 or 469602.3.peg.631 or 469602.3.peg.946 | -
glycine reversible transport via sodium symport | Glycine [extracellular space] + Sodium [extracellular space] <-> Glycine [cytosol] + Sodium [cytosol] | several | - | 469602.3.peg.121 or 469602.3.peg.1876 | -
Transport of Guanine | Guanine [extracellular space] <-> Guanine [cytosol] | several | - | - | -
H2O Transport via Diffusion | H2O [extracellular space] <-> H2O [cytosol] | several | - | - | -
h2s transport (diffusion) | Hydrogen sulfide [extracellular space] <-> Hydrogen sulfide [cytosol] | several | - | - | -
Fatty Acid Transport via Diffusion | Hexadecanoate (n-C16:0) [extracellular space] <-> Hexadecanoate (n-C16:0) [cytosol] | several | - | - | -
Heme transport via ABC system | ATP [cytosol] + H2O [cytosol] + Protoheme [extracellular space] -> ADP [cytosol] + H+ [cytosol] + Protoheme [cytosol] + phosphate [cytosol] | several | 3.6.3.41 | - | -
Mercury (Hg+2) ABC transporter | ATP [cytosol] + H2O [cytosol] + Hg2+ [cytosol] -> ADP [cytosol] + H+ [cytosol] + Hg2+ [extracellular space] + phosphate [cytosol] | several | - | 469602.3.peg.591 or 469602.3.peg.783 | -
L-histidine reversible transport via proton symport | H+ [extracellular space] + L-histidine [extracellular space] <-> H+ [cytosol] + L-histidine [cytosol] | several | - | - | -
Hypoxanthine transport irreversible | Hypoxanthine [extracellular space] -> Hypoxanthine [cytosol] | several | - | 469602.3.peg.922 | -
L-isoleucine transport via ABC system | ATP [cytosol] + H2O [cytosol] + L-isoleucine [extracellular space] -> ADP [cytosol] + H+ [cytosol] + L-isoleucine [cytosol] + phosphate [cytosol] | several | - | 469602.3.peg.1796 and 469602.3.peg.1797 and 469602.3.peg.1798 and 469602.3.peg.1799 and 469602.3.peg.1800 | -
L-isoleucine reversible transport via proton symport | H+ [extracellular space] + L-isoleucine [extracellular space] <-> H+ [cytosol] + L-isoleucine [cytosol] | several | - | 469602.3.peg.361 or 469602.3.peg.889 | -
Indole transport via proton symport, reversible | H+ [extracellular space] + Indole [extracellular space] <-> H+ [cytosol] + Indole [cytosol] | several | - | - | -
potassium proton antiporter | H+ [extracellular space] + potassium [cytosol] <-> H+ [cytosol] + potassium [extracellular space] | several | - | (469602.3.peg.1572 and 469602.3.peg.1573) or 469602.3.peg.588 or 469602.3.peg.950 | -
L-leucine transport via ABC system | ATP [cytosol] + H2O [cytosol] + L-leucine [extracellular space] -> ADP [cytosol] + H+ [cytosol] + L-leucine [cytosol] + phosphate [cytosol] | several | - | 469602.3.peg.1796 and 469602.3.peg.1797 and 469602.3.peg.1798 and 469602.3.peg.1799 and 469602.3.peg.1800 | -
L-leucine reversible transport via proton symport | H+ [extracellular space] + L-leucine [extracellular space] <-> H+ [cytosol] + L-leucine [cytosol] | several | - | 469602.3.peg.361 or 469602.3.peg.889 | -
D-mannose transport via PEP:Pyr PTS | D-Mannose [extracellular space] + Phosphoenolpyruvate [cytosol] -> D-Mannose 6-phosphate [cytosol] + pyruvate [cytosol] | several | - | (469602.3.peg.138 and 469602.3.peg.151 and 469602.3.peg.757 and 469602.3.peg.758 and 469602.3.peg.759 and 469602.3.peg.760) or (469602.3.peg.151 and 469602.3.peg.152 and 469602.3.peg.758 and 469602.3.peg.759 and 469602.3.peg.760) | -
L-methionyl-L-alanine transport via ABC system | ATP [cytosol] + H2O [cytosol] + L-methionyl-L-alanine [extracellular space] -> ADP [cytosol] + H+ [cytosol] + L-methionyl-L-alanine [cytosol] + phosphate [cytosol] | several | - | (469602.3.peg.1038 and 469602.3.peg.1039) or (469602.3.peg.1625 and 469602.3.peg.1627 and 469602.3.peg.1628 and 469602.3.peg.1629 and 469602.3.peg.541) or 469602.3.peg.1688 or (469602.3.peg.1835 and 469602.3.peg.1838) or (469602.3.peg.1938 and 469602.3.peg.1941) or 469602.3.peg.1999 or 469602.3.peg.631 or 469602.3.peg.946 | -
D-methionine transport via ABC system | ATP [cytosol] + H2O [cytosol] + D-Methionine [extracellular space] -> ADP [cytosol] + H+ [cytosol] + D-Methionine [cytosol] + phosphate [cytosol] | several | - | 469602.3.peg.1305 and 469602.3.peg.1306 | -
L-methionine S-oxide transport via ABC system | ATP [cytosol] + H2O [cytosol] + L-Methionine Sulfoxide [extracellular space] -> ADP [cytosol] + H+ [cytosol] + L-Methionine Sulfoxide [cytosol] + phosphate [cytosol] | several | - | 469602.3.peg.1305 and 469602.3.peg.1306 | -
L-methionine-S-oxide reductase, reversible | L-Methionine Sulfoxide + Reduced thioredoxin <-> H2O + L-methionine + Oxidized thioredoxin | cytosol | - | 469602.3.peg.1154 or 469602.3.peg.538 | -
L-methionine R-oxide transport via ABC system | ATP [cytosol] + H2O [cytosol] + L-methionine-R-sulfoxide [extracellular space] -> ADP [cytosol] + H+ [cytosol] + L-methionine-R-sulfoxide [cytosol] + phosphate [cytosol] | several | - | 469602.3.peg.1305 and 469602.3.peg.1306 | -
L-methionine transport via ABC system | ATP [cytosol] + H2O [cytosol] + L-methionine [extracellular space] -> ADP [cytosol] + H+ [cytosol] + L-methionine [cytosol] + phosphate [cytosol] | several | - | 469602.3.peg.1305 and 469602.3.peg.1306 | -
Menaquinone Secretion/ Uptake (Menaquinone 8) | Menaquinone 8 [cytosol] <-> Menaquinone 8 [extracellular space] | several | - | - | -
manganese transport via ABC system | ATP [cytosol] + H2O [cytosol] + Mn2+ [extracellular space] -> ADP [cytosol] + H+ [cytosol] + Mn2+ [cytosol] + phosphate [cytosol] | several | 3.6.3.35 | 469602.3.peg.1284 and 469602.3.peg.1285 and 469602.3.peg.1286 and 469602.3.peg.1287 | -
Nicotinic acid transport by proton symport reversible | H+ [cytosol] + Nicotinate [cytosol] <-> H+ [extracellular space] + Nicotinate [extracellular space] | several | - | - | -
Sodium Proton Antiporter (H:Na Is 1:1) | H+ [extracellular space] + Sodium [cytosol] <-> H+ [cytosol] + Sodium [extracellular space] | several | - | 469602.3.peg.259 or 469602.3.peg.438 or 469602.3.peg.965 | -
Transport of Ammonium ion | Ammonium [extracellular space] <-> Ammonium [cytosol] | several | - | - | -
O2 Transport (Diffusion) | O2 [extracellular space] <-> O2 [cytosol] | several | - | - | -
Fatty Acid Transport via Diffusion | octadecanoate (n-C18:0) [extracellular space] <-> octadecanoate (n-C18:0) [cytosol] | several | - | - | -
Lead (Pb+2) ABC transporter | ATP [cytosol] + H2O [cytosol] + Lead [cytosol] -> ADP [cytosol] + H+ [cytosol] + Lead [extracellular space] + phosphate [cytosol] | several | - | 469602.3.peg.591 or 469602.3.peg.783 | -
L-phenylalanine reversible transport via proton symport | H+ [extracellular space] + L-phenylalanine [extracellular space] <-> H+ [cytosol] + L-phenylalanine [cytosol] | several | - | - | -
Phosphate Transport In/Out via Three Na+ Symporter | 3 Sodium [extracellular space] + phosphate [extracellular space] <-> 3 Sodium [cytosol] + phosphate [cytosol] | several | - | 469602.3.peg.1813 | -
Pantothenate sodium symporter | Sodium [extracellular space] + (R)-Pantothenate [extracellular space] -> Sodium [cytosol] + (R)-Pantothenate [cytosol] | several | - | 469602.3.peg.1269 | -
Propionate transport via proton symport reversible | H+ [cytosol] + propionate [cytosol] <-> H+ [extracellular space] + propionate [extracellular space] | several | - | - | -
proline transporter | Sodium [extracellular space] + L-proline [extracellular space] <-> Sodium [cytosol] + L-proline [cytosol] | several | - | 469602.3.peg.599 | -
Putrescine-ABC transport | ATP [cytosol] + H2O [cytosol] + Putrescine [extracellular space] -> ADP [cytosol] + H+ [cytosol] + phosphate [cytosol] + Putrescine [cytosol] | several | 3.6.3.31 | (469602.3.peg.154 and 469602.3.peg.155 and 469602.3.peg.156 and 469602.3.peg.747) or (469602.3.peg.155 and 469602.3.peg.156 and 469602.3.peg.1851 and 469602.3.peg.747) or (469602.3.peg.155 and 469602.3.peg.156 and 469602.3.peg.1920 and 469602.3.peg.747) | -
L-serine reversible transport via proton symport | H+ [extracellular space] + L-serine [extracellular space] <-> H+ [cytosol] + L-serine [cytosol] | several | - | - | -
Siroheme transport via ABC system | ATP [cytosol] + H2O [cytosol] + Siroheme [extracellular space] -> ADP [cytosol] + H+ [cytosol] + phosphate [cytosol] + Siroheme [cytosol] | several | - | - | -
sulfate transport in via proton symport | H+ [extracellular space] + sulfate [extracellular space] <-> H+ [cytosol] + sulfate [cytosol] | several | - | - | -
spermidine transport via ABC system | ATP [cytosol] + H2O [cytosol] + Spermidine [extracellular space] -> ADP [cytosol] + H+ [cytosol] + phosphate [cytosol] + Spermidine [cytosol] | several | 3.6.3.31 | (469602.3.peg.154 and 469602.3.peg.155 and 469602.3.peg.156 and 469602.3.peg.747) or (469602.3.peg.155 and 469602.3.peg.156 and 469602.3.peg.1851 and 469602.3.peg.747) or (469602.3.peg.155 and 469602.3.peg.156 and 469602.3.peg.1920 and 469602.3.peg.747) | -
succinate transport via proton symport | H+ [extracellular space] + Succinate [extracellular space] <-> H+ [cytosol] + Succinate [cytosol] | several | - | - | -
Thymidine Transport in via Proton Symport Reversible | H+ [extracellular space] + Thymidine [extracellular space] <-> H+ [cytosol] + Thymidine [cytosol] | several | - | - | -
L-threonine reversible transport via proton symport | H+ [extracellular space] + L-threonine [extracellular space] <-> H+ [cytosol] + L-threonine [cytosol] | several | - | - | -
L-tryptophan reversible transport via proton symport | H+ [extracellular space] + L-tryptophan [extracellular space] <-> H+ [cytosol] + L-tryptophan [cytosol] | several | - | - | -
Tetradecanoate (Transport) | tetradecanoate (n-C14:0) [extracellular space] <-> tetradecanoate (n-C14:0) [cytosol] | several | - | - | -
L-tyrosine reversible transport via proton symport | H+ [extracellular space] + L-tyrosine [extracellular space] <-> H+ [cytosol] + L-tyrosine [cytosol] | several | - | - | -
uracil transport in via proton symport | H+ [extracellular space] + uracil [extracellular space] -> H+ [cytosol] + uracil [cytosol] | several | - | 469602.3.peg.1065 | -
Urea Transport via Facilitate Diffusion | Urea [extracellular space] <-> Urea [cytosol] | several | - | - | -
Uridine Transport in via Proton Symport Reversible | H+ [extracellular space] + Uridine [extracellular space] <-> H+ [cytosol] + Uridine [cytosol] | several | - | - | -
L-valine transport via ABC system | ATP [cytosol] + H2O [cytosol] + L-valine [extracellular space] -> ADP [cytosol] + H+ [cytosol] + phosphate [cytosol] + L-valine [cytosol] | several | - | 469602.3.peg.1796 and 469602.3.peg.1797 and 469602.3.peg.1798 and 469602.3.peg.1799 and 469602.3.peg.1800 | -
L-valine reversible transport via proton symport | H+ [extracellular space] + L-valine [extracellular space] <-> H+ [cytosol] + L-valine [cytosol] | several | - | 469602.3.peg.361 or 469602.3.peg.889 | -
zinc transport via ABC system | ATP [cytosol] + H2O [cytosol] + Zinc [extracellular space] -> ADP [cytosol] + H+ [cytosol] + phosphate [cytosol] + Zinc [cytosol] | several | 3.6.3.5 | - | -
Major Facilitator (Mfs) Tcdb:2.A.18.6.3 | L-glutamate(1-) [extracellular space] + Sodium [extracellular space] -> L-glutamate(1-) [cytosol] + Sodium [cytosol] | several | - | - | -
Major Facilitator(MFS) TCDB:2.A.1.14.6 | Chloride [extracellular space] <-> Chloride [cytosol] | several | - | - | -
Copper transport via ABC system | ATP [cytosol] + Cu2+ [extracellular space] + H2O [cytosol] -> ADP [cytosol] + Cu2+ [cytosol] + H+ [cytosol] + phosphate [cytosol] | several | 3.6.3.4 | 469602.3.peg.591 or 469602.3.peg.783 | -
Copper export via ATPase | ATP [cytosol] + Cu2+ [cytosol] + H2O [cytosol] -> ADP [cytosol] + Cu2+ [extracellular space] + H+ [cytosol] + phosphate [cytosol] | several | 3.6.3, 3.6.3.4 | 469602.3.peg.591 or 469602.3.peg.783 | -
L-lysine reversible transport via proton symport | H+ [extracellular space] + L-lysinium(1+) [extracellular space] <-> H+ [cytosol] + L-lysinium(1+) [cytosol] | several | - | - | -
L-lysine transport out via proton antiport (cytoplasm to extracellular) | H+ [extracellular space] + L-lysinium(1+) [cytosol] -> H+ [cytosol] + L-lysinium(1+) [extracellular space] | several | - | 469602.3.peg.1192 or 469602.3.peg.1467 | -
magnesium transport via ABC system | ATP [cytosol] + H2O [cytosol] + magnesium [extracellular space] -> ADP [cytosol] + H+ [cytosol] + magnesium [cytosol] + phosphate [cytosol] | several | 3.6.3.2 | - | -
magnesium transport in/out via permease (no H+) | magnesium [cytosol] <-> magnesium [extracellular space] | several | - | 469602.3.peg.1730 or 469602.3.peg.1880 | -
D-ribose transport out via ABC system | ATP [cytosol] + H2O [cytosol] + D-ribose [cytosol] -> ADP [cytosol] + H+ [cytosol] + phosphate [cytosol] + D-ribose [extracellular space] | several | - | 469602.3.peg.399 | -
D-ribose transport via ABC system | ATP [cytosol] + H2O [cytosol] + D-ribose [extracellular space] -> ADP [cytosol] + H+ [cytosol] + phosphate [cytosol] + D-ribose [cytosol] | several | 3.6.3.17 | 469602.3.peg.399 | -

Genes: 469602.3.peg.442, 469602.3.peg.138, 469602.3.peg.151, 469602.3.peg.1665, 469602.3.peg.152, 469602.3.peg.1072, 469602.3.peg.1847, 469602.3.peg.1038, 469602.3.peg.1039, 469602.3.peg.1625, 469602.3.peg.1627, 469602.3.peg.1628, 469602.3.peg.1629, 469602.3.peg.541, 469602.3.peg.1688, 469602.3.peg.1835, 469602.3.peg.1838, 469602.3.peg.1938, 469602.3.peg.1941, 469602.3.peg.1999, 469602.3.peg.631, 469602.3.peg.946, 469602.3.peg.175, 469602.3.peg.591, 469602.3.peg.783, 469602.3.peg.1880, 469602.3.peg.1246, 469602.3.peg.1247, 469602.3.peg.399, 469602.3.peg.232, 469602.3.peg.1460, 469602.3.peg.1841, 469602.3.peg.1842, 469602.3.peg.1848, 469602.3.peg.1787, 469602.3.peg.794, 469602.3.peg.795, 469602.3.peg.796, 469602.3.peg.2041, 469602.3.peg.215, 469602.3.peg.813, 469602.3.peg.461, 469602.3.peg.121, 469602.3.peg.1876, 469602.3.peg.922, 469602.3.peg.1796, 469602.3.peg.1797, 469602.3.peg.1798, 469602.3.peg.1799, 469602.3.peg.1800, 469602.3.peg.361, 469602.3.peg.889, 469602.3.peg.1572, 469602.3.peg.1573, 469602.3.peg.588, 469602.3.peg.950, 469602.3.peg.1192, 469602.3.peg.1467, 469602.3.peg.757, 469602.3.peg.758, 469602.3.peg.759, 469602.3.peg.760, 469602.3.peg.1305, 469602.3.peg.1306, 469602.3.peg.1154, 469602.3.peg.538, 469602.3.peg.1730, 469602.3.peg.1284, 469602.3.peg.1285, 469602.3.peg.1286, 469602.3.peg.1287, 469602.3.peg.259, 469602.3.peg.438, 469602.3.peg.965, 469602.3.peg.1813, 469602.3.peg.1269, 469602.3.peg.599, 469602.3.peg.154, 469602.3.peg.155, 469602.3.peg.156, 469602.3.peg.747, 469602.3.peg.1851, 469602.3.peg.1920, 469602.3.peg.1065, 469602.3.peg.289